Cardiolipin Biosynthesis CL(12:0/a-13:0/i-18:0/i-19:0) (SMP0266431)

Organism: Mus musculus
Category: Metabolite Pathway / Metabolic

Summary
Cardiolipin (CL) is an important component of the inner mitochondrial membrane where it constitutes about 20% of the total lipid composition. It is essential for the optimal function of numerous enzymes that are involved in mitochondrial energy metabolism (Wikipedia). Cardiolipin biosynthesis occurs mainly in the mitochondria, but there also exists an alternative synthesis route for CDP-diacylglycerol that takes place in the endoplasmic reticulum. This second route may supplement this pathway. All membrane-localized enzymes are coloured dark green in the image. First, dihydroxyacetone phosphate (or glycerone phosphate) from glycolysis is used by the cytosolic enzyme glycerol-3-phosphate dehydrogenase [NAD(+)] to synthesize sn-glycerol 3-phosphate. Second, the mitochondrial outer membrane enzyme glycerol-3-phosphate acyltransferase esterifies an acyl-group to the sn-1 position of sn-glycerol 3-phosphate to form 1-acyl-sn-glycerol 3-phosphate (lysophosphatidic acid or LPA). Third, the enzyme 1-acyl-sn-glycerol-3-phosphate acyltransferase converts LPA into phosphatidic acid (PA or 1,2-diacyl-sn-glycerol 3-phosphate) by esterifying an acyl-group to the sn-2 position of the glycerol backbone. PA is then transferred to the inner mitochondrial membrane to continue cardiolipin synthesis. Fourth, magnesium-dependent phosphatidate cytidylyltransferase catalyzes the conversion of PA into CDP-diacylglycerol. Fifth, CDP-diacylglycerol--glycerol-3-phosphate 3-phosphatidyltransferase synthesizes phosphatidylglycerophosphate (PGP). Sixth, phosphatidylglycerophosphatase and protein-tyrosine phosphatase dephosphorylates PGP to form phosphatidylglycerol (PG). Last, cardiolipin synthase catalyzes the synthesis of cardiolipin by transferring a phosphatidyl group from a second CDP-diacylglycerol to PG. It requires a divalent metal cation cofactor.

References
PMID 3027100, PMID 3755721, PMID 3015943, PMID 1721057, PMID 16682971, PMID 16141072